Fatty acid synthesis in Homo sapiens (part 1 of 2)
Subsystem of Homo sapiens (draeger-lab/SBTabEditor), a genome-scale metabolic model of Homo sapiens. It holds 239 reactions and 61 genes.

- H+ + Alpha-Linolenoyl-CoA + NADH + O2 → 2 H2O + NAD+ + Stearidonyl coenzyme A in the cytosol. Fatty acyl-CoA desaturase (n-C18:2CoA -> n-C18:3CoA), encoded by FADS2.
- 5 H+ + Malonyl CoA + 4 NADPH + O2 + Stearidonyl coenzyme A → CO2 + CoA + Eicosatetranoyl coenzyme A + 3 H2O + 4 NADP+ in the cytosol. Fatty-acyl-CoA elongation (n-C20:4CoA), encoded by ELOVL5 or ELOVL4 or ELOVL6 or ELOVL2.
- Eicosatetranoyl coenzyme A + H+ + NADH + O2 → 2 H2O + NAD+ + Timnodonyl coenzyme A in the cytosol. Fatty acyl-CoA desaturase (n-C20:4CoA -> n-C20:5CoA), encoded by FADS1.
- 5 H+ + Malonyl CoA + 4 NADPH + O2 + Timnodonyl coenzyme A → Clupanodonyl CoA + CO2 + CoA + 3 H2O + 4 NADP+ in the cytosol. Fatty-acyl-CoA elongation (n-C20:5CoA), encoded by ELOVL5 or ELOVL4 or ELOVL6 or ELOVL2.
- Clupanodonyl CoA + H+ + NADPH + O2 → Cervonyl coenzyme A + 2 H2O + NADP+ in the cytosol. HMR 2495, no gene assigned.
- Eicosatetranoyl coenzyme A + H+ + NADPH + O2 → 2 H2O + NADP+ + Timnodonyl coenzyme A in the cytosol. HMR 2484, encoded by FADS1 or FADS2 or FADS3.
- H+ + Linoleic coenzyme A + NADH + O2 → 2 H2O + Gamma-linolenoyl-CoA + NAD+ in the cytosol. Linoleoyl-CoA, hydrogen-donor:oxygen oxidoreductase, encoded by FADS2 or FADS1.
- 5 H+ + Gamma-linolenoyl-CoA + Malonyl CoA + 4 NADPH + O2 → CO2 + CoA + Dihomo-gamma-linolenyl coenzyme A + 3 H2O + 4 NADP+ in the cytosol. Fatty-acyl-CoA elongation (n-C18:3CoA), encoded by ELOVL5 or ELOVL4 or ELOVL6 or ELOVL2.
- Dihomo-gamma-linolenyl coenzyme A + H+ + NADH + O2 → C20:4-CoA + 2 H2O + NAD+ in the cytosol. Fatty acyl-CoA desaturase (n-C20:3CoA -> n-C20:4CoA), encoded by FADS1.
- C20:4-CoA + 5 H+ + Malonyl CoA + 4 NADPH + O2 → Adrenyl coenzyme A + CO2 + CoA + 3 H2O + 4 NADP+ in the cytosol. Fatty-acyl-CoA elongation (n-C20:4CoA), encoded by ELOVL5 or ELOVL4 or ELOVL6 or ELOVL2.
- Adrenyl coenzyme A + H+ + NADPH + O2 → Docosa-4,7,10,13,16-pentaenoyl coenzyme A + 2 H2O + NADP+ in the cytosol. HMR 2393, no gene assigned.
- Adrenyl coenzyme A + H+ + Malonyl CoA → 3-oxo-tetracosa-9,12,15,18-all-cis-tetraenoyl-CoA + CO2 + CoA in the cytosol. Very-Long-Chain 3-Oxoacyl Coenzyme A Synthase, encoded by ELOVL6 or ELOVL3 or ELOVL1 or ELOVL5 or ELOVL4 or ELOVL7 or ELOVL2.
- Dihomo-gamma-linolenyl coenzyme A + H+ + NADPH + O2 → C20:4-CoA + 2 H2O + NADP+ in the cytosol. HMR 2380, encoded by FADS1 or FADS2 or FADS3.
- Adrenyl coenzyme A + H+ + NADH + O2 → Docosa-4,7,10,13,16-pentaenoyl coenzyme A + 2 H2O + NAD+ in the peroxisome/glyoxysome. Fatty acyl-CoA desaturase (n-C22:4CoA -> n-C22:5CoA), no gene assigned.
- Clupanodonyl CoA + H+ + NADH + O2 → Cervonyl coenzyme A + 2 H2O + NAD+ in the peroxisome/glyoxysome. Fatty acyl-CoA desaturase (n-C22:5CoA -> n-C22:6CoA), no gene assigned.
- H+ + NADH + O2 + Tetracosapentaenoyl coenzyme A, n-3 → 2 H2O + NAD+ + Tetracosahexaenoyl coenzyme A in the cytosol. Fatty acyl-CoA desaturase (n-C24:5CoA -> n-C24:6CoA), encoded by FADS2.
- Acetyl-CoA + 9 H+ + 3 Malonyl CoA + 6 NADPH → 3 CO2 + 3 CoA + 3 H2O + 6 NADP+ + Octanoyl-CoA (n-C8:0CoA) in the cytosol. Fatty acyl CoA synthase  n C80CoA   lumped reaction (EC 2.3.1.86), encoded by FASN.
- 3 H+ + Malonyl CoA + 2 NADPH + Octanoyl-CoA (n-C8:0CoA) → CO2 + CoA + Decanoyl-CoA (n-C10:0CoA) + H2O + 2 NADP+ in the cytosol. Fatty acyl CoA synthase  n C100CoA (EC 2.3.1.86), encoded by FASN or (ELOVL5 and FASN and ELOVL6 and ELOVL2).
- Decanoyl-CoA (n-C10:0CoA) + 3 H+ + Malonyl CoA + 2 NADPH → CO2 + CoA + Dodecanoyl-CoA (n-C12:0CoA) + H2O + 2 NADP+ in the cytosol. Fatty acyl CoA synthase  n C120CoA (EC 2.3.1.86), encoded by FASN or (ELOVL5 and FASN and ELOVL6 and ELOVL2).
- Dodecanoyl-CoA (n-C12:0CoA) + 3 H+ + Malonyl CoA + 2 NADPH → CO2 + CoA + H2O + 2 NADP+ + Tetradecanoyl-CoA (n-C14:0CoA) in the cytosol. Fatty acyl CoA synthase  n C140CoA (EC 2.3.1.86), encoded by FASN or (ELOVL5 and FASN and ELOVL6 and ELOVL2).
- 3 H+ + Malonyl CoA + 2 NADPH + Tetradecanoyl-CoA (n-C14:0CoA) → CO2 + CoA + H2O + 2 NADP+ + Palmitoyl-CoA (n-C16:0CoA) in the cytosol. Fatty acyl CoA synthase  n C160CoA (EC 2.3.1.86), encoded by FASN or (ELOVL5 and FASN and ELOVL6 and ELOVL2).
- H+ + NADH + O2 + Palmitoyl-CoA (n-C16:0CoA) → 2 H2O + Hexadecenoyl-CoA (n-C16:1CoA) + NAD+ in the cytosol. Palmitoyl-CoA desaturase (n-C16:0CoA -> n-C16:1CoA), encoded by SCD.
- H+ + Hexadecenoyl-CoA (n-C16:1CoA) + Malonyl CoA → 3-oxo-cis-9-octadecenoyl-CoA + CO2 + CoA in the cytosol. RE3241, encoded by ELOVL5 or ELOVL4 or ELOVL6 or ELOVL2.
- 3-oxo-cis-9-octadecenoyl-CoA + H+ + NADPH ⇌ 3(S)-hydroxy-cis-9-octadecenoyl-CoA + NADP+ in the cytosol. RE3242, no gene assigned.
- 3(S)-hydroxy-cis-9-octadecenoyl-CoA ⇌ Trans,cis-2,9-octadecadienoyl-CoA + H2O in the cytosol. RE3243, no gene assigned.
- Trans,cis-2,9-octadecadienoyl-CoA + H+ + NADPH ⇌ NADP+ + Octadecenoyl-CoA (n-C18:1CoA) in the cytosol. RE3244, no gene assigned.
- H+ + NADH + O2 + Octadecenoyl-CoA (n-C18:1CoA) → 2 H2O + Linoelaidyl coenzyme A + NAD+ in the cytosol. Fatty acyl-CoA desaturase (n-C18:1CoA -> n-C18:2CoA), encoded by FADS2.
- H+ + Linoelaidyl coenzyme A + Malonyl CoA → 3-Oxo-Eicosadienoyl Coenzyme A + CO2 + CoA in the cytosol. Very-Long-Chain 3-Oxoacyl Coenzyme A Synthase, encoded by ELOVL6 or ELOVL3 or ELOVL1 or ELOVL5 or ELOVL4 or ELOVL7 or ELOVL2.
- 3-Oxo-Eicosadienoyl Coenzyme A + H+ + NADPH → 3(S)-Hydroxy-3-Oxo-Eicosadienoyl Coenzyme A + NADP+ in the cytosol. Very-Long-Chain 3-Oxoacyl Coenzyme A Reductase, encoded by HSD17B12.
- 3(S)-Hydroxy-3-Oxo-Eicosadienoyl Coenzyme A → Trans,Cis-2,8,11-Eicosatrienoyl Coenzyme A + H2O in the cytosol. Very-Long-Chain (3R)-3-Hydroxyacyl Coenzyme A Dehydratase, encoded by HACD4 or HIGD2A or HACD3 or HACD1 or HACD2.
- Trans,Cis-2,8,11-Eicosatrienoyl Coenzyme A + H+ + NADPH → 8Z,11Z-Eicosadienoyl Coenzyme A + NADP+ in the cytosol. Very-Long-Chain Enoyl Coenzyme A Reductase, encoded by TECR or TECRL.
- 8Z,11Z-Eicosadienoyl Coenzyme A + H+ + NADPH + O2 → 5Z,8Z,11Z-Eicosatrienoyl Coenzyme A + 2 H2O + NADP+ in the cytosol. HMR 2365, encoded by FADS1 or FADS2 or FADS3.
- H+ + Malonyl CoA + Octadecenoyl-CoA (n-C18:1CoA) → 3-oxo-11-cis-eicosenoyl-CoA + CO2 + CoA in the cytosol. RE3224, encoded by ELOVL5 or ELOVL4 or ELOVL6 or ELOVL2.
- 3-oxo-11-cis-eicosenoyl-CoA + H+ + NADPH ⇌ 3(S)-hydroxy-11-cis-eicosenoyl-CoA + NADP+ in the cytosol. RE3227, no gene assigned.
- 3(S)-hydroxy-11-cis-eicosenoyl-CoA ⇌ Trans,cis-2,11-eicosadienoyl-CoA + H2O in the cytosol. RE3228, no gene assigned.
- Trans,cis-2,11-eicosadienoyl-CoA + H+ + NADPH ⇌ 11-cis-eicosenoyl-CoA + NADP+ in the cytosol. RE3229, no gene assigned.
- 11-cis-eicosenoyl-CoA + H+ + Malonyl CoA → 3-oxo-13cis-docosenoyl-CoA + CO2 + CoA in the cytosol. RE3225, encoded by ELOVL5 or ELOVL4 or ELOVL6 or ELOVL2.
- 3-oxo-13cis-docosenoyl-CoA + H+ + NADPH ⇌ 3(S)-hydroxy-13cis-docosenoyl-CoA + NADP+ in the cytosol. RE3230, no gene assigned.
- 3(S)-hydroxy-13cis-docosenoyl-CoA ⇌ Trans,cis-2,13-docosadienoyl-CoA + H2O in the cytosol. RE3231, no gene assigned.
- Trans,cis-2,13-docosadienoyl-CoA + H+ + NADPH ⇌ Cis-13-docosenoyl-CoA + NADP+ in the cytosol. RE3232, no gene assigned.
- Cis-13-docosenoyl-CoA + H+ + Malonyl CoA → 3-oxo-cis-15-tetracosaenoyl-CoA + CO2 + CoA in the cytosol. RE3226, encoded by ELOVL5 or ELOVL4 or ELOVL6 or ELOVL2.
- 3-oxo-cis-15-tetracosaenoyl-CoA + H+ + NADPH ⇌ 3(S)-hydroxy-cis-15-tetracosaenoyl-CoA + NADP+ in the cytosol. RE3234, no gene assigned.
- 3(S)-hydroxy-cis-15-tetracosaenoyl-CoA ⇌ Trans,cis-2,15-tetracosadienoyl-CoA + H2O in the cytosol. RE3235, no gene assigned.
- Trans,cis-2,15-tetracosadienoyl-CoA + H+ + NADPH ⇌ NADP+ + Nervonyl coenzyme A in the cytosol. RE3236, no gene assigned.
- H2O + Nervonyl coenzyme A ⇌ CoA + H+ + Nervonic acid in the cytosol. RE3237, no gene assigned.
- H+ + Malonyl CoA + Nervonyl coenzyme A → 3-Oxo-Hexacosenoyl Coenzyme A + CO2 + CoA in the cytosol. Very-Long-Chain 3-Oxoacyl Coenzyme A Synthase, encoded by ELOVL6 or ELOVL3 or ELOVL1 or ELOVL5 or ELOVL4 or ELOVL7 or ELOVL2.
- 3-Oxo-Hexacosenoyl Coenzyme A + H+ + NADPH → 3(S)-Hydroxy-Hexacosenoyl Coenzyme A + NADP+ in the cytosol. Very-Long-Chain 3-Oxoacyl Coenzyme A Reductase, encoded by HSD17B12.
- 3(S)-Hydroxy-Hexacosenoyl Coenzyme A → Trans,Cis-2,17-Hexacosadienoyl Coenzyme A + H2O in the cytosol. Very-Long-Chain (3R)-3-Hydroxyacyl Coenzyme A Dehydratase, encoded by HACD4 or HIGD2A or HACD3 or HACD1 or HACD2.
- Trans,Cis-2,17-Hexacosadienoyl Coenzyme A + H+ + NADPH → 17Z-Hexacosenoyl Coenzyme A + NADP+ in the cytosol. Very-Long-Chain Enoyl Coenzyme A Reductase, encoded by TECR or TECRL.
- Cis-13-docosenoyl-CoA + H2O ⇌ CoA + 13Z)-13-docosenoic acid + H+ in the cytosol. RE3239, no gene assigned.
- ATP + CoA + 13Z)-13-docosenoic acid → Cis-13-docosenoyl-CoA + AMP + Diphosphate in the cytosol. Long-Chain-Fatty-Acid Coenzyme A Ligase, encoded by ACSL6 or SLC27A2 or ACSL3 or ACSL4 or ACSBG1 or ACSBG2 or ACSL1 or ACSL5.
- 11-cis-eicosenoyl-CoA + H2O ⇌ 11-cis-eicosenoate + CoA + H+ in the cytosol. RE3238, no gene assigned.
- 11-cis-eicosenoate + ATP + CoA → 11-cis-eicosenoyl-CoA + AMP + Diphosphate in the cytosol. Long-Chain-Fatty-Acid Coenzyme A Ligase, encoded by ACSL6 or SLC27A2 or ACSL3 or ACSL4 or ACSBG1 or ACSBG2 or ACSL1 or ACSL5.
- H2O + Octadecenoyl-CoA (n-C18:1CoA) ⇌ CoA + H+ + Octadecenoate (n-C18:1) in the cytosol. Fatty-acid-CoA thioesterase (octadecenoate), no gene assigned.
- H+ + NADPH + O2 + Octadecenoyl-CoA (n-C18:1CoA) → 2 H2O + Linoelaidyl coenzyme A + NADP+ in the cytosol. HMR 2359, encoded by FADS1 or FADS2 or FADS3.
- 3 H+ + Malonyl CoA + 2 NADPH + Palmitoyl-CoA (n-C16:0CoA) → CO2 + CoA + H2O + 2 NADP+ + Stearoyl-CoA (n-C18:0CoA) in the cytosol. Fatty acyl CoA synthase  n C180CoA (EC 2.3.1.86), encoded by FASN or (ELOVL5 and FASN and ELOVL6 and ELOVL2).
- H+ + NADH + O2 + Stearoyl-CoA (n-C18:0CoA) → 2 H2O + NAD+ + Octadecenoyl-CoA (n-C18:1CoA) in the cytosol. Stearoyl-CoA desaturase (n-C18:0CoA -> n-C18:1CoA), encoded by SCD.
- H+ + NADH + O2 + Stearoyl-CoA (n-C18:0CoA) → 2 H2O + NAD+ + 11-Octadecenoyl Coenzyme A in the cytosol. Stearoyl Coenzyme A Desaturase (N-C18:0CoA -> N-C18:1CoA), encoded by SCD.
- H+ + NADH + O2 + 11-Octadecenoyl Coenzyme A → 2 H2O + Linoelaidyl coenzyme A + NAD+ in the cytosol. Fatty Acyl Coenzyme A Desaturase (N-C18:1CoA -> N-C18:2CoA), encoded by FADS2.
- H+ + NADH + O2 + Stearoyl-CoA (n-C18:0CoA) → 2 H2O + NAD+ + Trans-Octadec-2-enoyl-CoA in the cytosol. Stearoyl-CoA desaturase (n-C18:0CoA -> n-C18:1CoA), encoded by SCD.
- H+ + NADH + O2 + Trans-Octadec-2-enoyl-CoA → 2 H2O + Linoelaidyl coenzyme A + NAD+ in the cytosol. Fatty acyl-CoA desaturase (n-C18:1CoA -> n-C18:2CoA), encoded by FADS2.
- H+ + NADPH + Trans-Octadec-2-enoyl-CoA ⇌ NADP+ + Stearoyl-CoA (n-C18:0CoA) in the cytosol. Trans-2-enoyl-CoA reductase (18:0) (NADPH) (EC 1.3.1.-, 1.3.1.38, 1.3.1.93), no gene assigned.
- H2O + Stearoyl-CoA (n-C18:0CoA) ⇌ CoA + H+ + Octadecanoate (n-C18:0) in the cytosol. Fatty-acid-CoA thioesterase (octadecanoate) (EC 3.1.2.2), encoded by ACOT1 or ACOT6 or BAAT.
- H+ + Malonyl CoA + Stearoyl-CoA (n-C18:0CoA) → 3-oxoicosanoyl-CoA(4-) + CO2 + CoA in the cytosol. RE0565 (EC 2.3.1.199), encoded by ELOVL5 or ELOVL4 or ELOVL6 or ELOVL2.
- 3-oxoicosanoyl-CoA(4-) + H+ + NADPH ⇌ 3-hydroxyeicosanoyl-CoA (4-) + NADP+ in the cytosol. RE0566, no gene assigned.
- 3-hydroxyeicosanoyl-CoA (4-) ⇌ Trans-eicos-2-enoyl-CoA + H2O in the cytosol. RE0567, no gene assigned.
- Trans-eicos-2-enoyl-CoA + H+ + NADPH ⇌ Arachidyl coenzyme A + NADP+ in the cytosol. RE0568, encoded by RPL14.
- Arachidyl coenzyme A + H+ + Malonyl CoA → 3-oxodocosanoyl-CoA(4-) + CO2 + CoA in the cytosol. RE0569, encoded by ELOVL5 or ELOVL4 or ELOVL6 or ELOVL2.
- 3-oxodocosanoyl-CoA(4-) + H+ + NADPH ⇌ 3-hydroxydocosanoyl-CoA (4-) + NADP+ in the cytosol. RE0570 (EC 1.1.1.330), no gene assigned.
- 3-hydroxydocosanoyl-CoA (4-) ⇌ Trans-docos-2-enoyl-CoA + H2O in the cytosol. RE0571 (EC 4.2.1.134), no gene assigned.
- Trans-docos-2-enoyl-CoA + H+ + NADPH → Docosanoyl Coenzyme A + NADP+ in the cytosol. Very-Long-Chain Enoyl Coenzyme A Reductase, encoded by TECR or TECRL.
- Docosanoyl Coenzyme A + H2O ⇌ CoA + Behenate, Docosanoate + H+ in the cytosol. Palmitoyl Coenzyme A Hydrolase, encoded by ACOT1 or ACOT6 or BAAT.
- Docosanoyl Coenzyme A + H+ + Malonyl CoA → 3-oxotetracosanoyl-CoA + CO2 + CoA in the cytosol. Very-Long-Chain 3-Oxoacyl Coenzyme A Synthase, encoded by ELOVL6 or ELOVL3 or ELOVL1 or ELOVL5 or ELOVL4 or ELOVL7 or ELOVL2.
- 3-oxotetracosanoyl-CoA + H+ + NADPH ⇌ 3-hydroxytetracosanoyl-CoA(4-) + NADP+ in the cytosol. RE0574 (EC 1.1.1.330), no gene assigned.
- 3-hydroxytetracosanoyl-CoA(4-) ⇌ Trans-tetracos-2-enoyl-CoA + H2O in the cytosol. RE0575, no gene assigned.
- Trans-tetracos-2-enoyl-CoA + H+ + NADPH ⇌ NADP+ + Tetracosanoyl CoA n C240CoA in the cytosol. RE0576C, no gene assigned.
- H2O + Tetracosanoyl CoA n C240CoA ⇌ CoA + H+ + Lignoceric acid in the cytosol. Palmitoyl Coenzyme A Hydrolase, encoded by ACOT1 or ACOT6 or BAAT.
- H+ + Malonyl CoA + Tetracosanoyl CoA n C240CoA → 3 Oxohexacosyl CoA + CO2 + CoA in the cytosol. Very-Long-Chain 3-Oxoacyl Coenzyme A Synthase, encoded by ELOVL6 or ELOVL3 or ELOVL1 or ELOVL5 or ELOVL4 or ELOVL7 or ELOVL2.
- 3 Oxohexacosyl CoA + H+ + NADPH → 3-Hydroxyhexacosanoyl Coenzyme A + NADP+ in the cytosol. Very-Long-Chain 3-Oxoacyl Coenzyme A Reductase, encoded by HSD17B12.
- 3-Hydroxyhexacosanoyl Coenzyme A → (2E)-Hexacosenoyl Coenzyme A + H2O in the cytosol. Very-Long-Chain (3R)-3-Hydroxyacyl Coenzyme A Dehydratase, encoded by HACD4 or HIGD2A or HACD3 or HACD1 or HACD2.
- (2E)-Hexacosenoyl Coenzyme A + H+ + NADPH → Hexacosanoyl CoA n C260CoA + NADP+ in the cytosol. Very-Long-Chain Enoyl Coenzyme A Reductase, encoded by TECR or TECRL.
- Arachidyl coenzyme A + H2O ⇌ Arachidic acid + CoA + H+ in the cytosol. Palmitoyl Coenzyme A Hydrolase, encoded by ACOT1 or ACOT6 or BAAT.
- H+ + NADPH + O2 + Stearoyl-CoA (n-C18:0CoA) → 13Z-Octadecenoyl Coenzyme A + 2 H2O + NADP+ in the cytosol. Stearoyl Coenzyme A 9-Desaturase, encoded by SCD or SCD5.
- H+ + NADPH + O2 + Stearoyl-CoA (n-C18:0CoA) → 2 H2O + NADP+ + Vaccenyl coenzyme A in the cytosol. Stearoyl Coenzyme A 9-Desaturase, encoded by SCD or SCD5.
- H+ + Malonyl CoA + Vaccenyl coenzyme A → 3-Oxo-13-Cis-Eicosenoyl Coenzyme A + CO2 + CoA in the cytosol. Very-Long-Chain 3-Oxoacyl Coenzyme A Synthase, encoded by ELOVL6 or ELOVL3 or ELOVL1 or ELOVL5 or ELOVL4 or ELOVL7 or ELOVL2.
- 3-Oxo-13-Cis-Eicosenoyl Coenzyme A + H+ + NADPH → 3(S)-Hydroxy-13-Cis-Eicosenoyl Coenzyme A + NADP+ in the cytosol. Very-Long-Chain 3-Oxoacyl Coenzyme A Reductase, encoded by HSD17B12.
- 3(S)-Hydroxy-13-Cis-Eicosenoyl Coenzyme A → Trans,Cis-2,13-Eicosadienoyl Coenzyme A + H2O in the cytosol. Very-Long-Chain (3R)-3-Hydroxyacyl Coenzyme A Dehydratase, encoded by HACD4 or HIGD2A or HACD3 or HACD1 or HACD2.
- Trans,Cis-2,13-Eicosadienoyl Coenzyme A + H+ + NADPH → 13Z-Eicosenoyl Coenzyme A + NADP+ in the cytosol. Very-Long-Chain Enoyl Coenzyme A Reductase, encoded by TECR or TECRL.
- H+ + NADPH + O2 + Stearoyl-CoA (n-C18:0CoA) → 2 H2O + NADP+ + Octadecenoyl-CoA (n-C18:1CoA) in the cytosol. Stearoyl CoA desaturase  n C180CoA   n C181CoA (EC 1.14.19.1), encoded by SCD5 or SCD or FADS6.
- H+ + NADPH + O2 + Stearoyl-CoA (n-C18:0CoA) → 9E-Octadecenoic Acid + 2 H2O + NADP+ in the cytosol. Stearoyl Coenzyme A 9-Desaturase, encoded by SCD or SCD5.
- H+ + NADPH + O2 + Stearoyl-CoA (n-C18:0CoA) → 7Z-Octadecenoyl Coenzyme A + 2 H2O + NADP+ in the cytosol. Stearoyl Coenzyme A 9-Desaturase, encoded by SCD or SCD5.
- 7Z-Octadecenoyl Coenzyme A + H+ + Malonyl CoA → 3-Oxo-9-Cis-Eicosenoyl Coenzyme A + CO2 + CoA in the cytosol. Very-Long-Chain 3-Oxoacyl Coenzyme A Synthase, encoded by ELOVL6 or ELOVL3 or ELOVL1 or ELOVL5 or ELOVL4 or ELOVL7 or ELOVL2.
- 3-Oxo-9-Cis-Eicosenoyl Coenzyme A + H+ + NADPH → 3(S)-Hydroxy-9-Cis-Eicosenoyl Coenzyme A + NADP+ in the cytosol. Very-Long-Chain 3-Oxoacyl Coenzyme A Reductase, encoded by HSD17B12.
- 3(S)-Hydroxy-9-Cis-Eicosenoyl Coenzyme A → Trans,Cis-2,9-Eicosadienoyl Coenzyme A + H2O in the cytosol. Very-Long-Chain (3R)-3-Hydroxyacyl Coenzyme A Dehydratase, encoded by HACD4 or HIGD2A or HACD3 or HACD1 or HACD2.
- Trans,Cis-2,9-Eicosadienoyl Coenzyme A + H+ + NADPH → 9Z-Eicosenoyl Coenzyme A + NADP+ in the cytosol. Very-Long-Chain Enoyl Coenzyme A Reductase, encoded by TECR or TECRL.
- 9Z-Eicosenoyl Coenzyme A + H+ + Malonyl CoA → 3-Oxo-11Cis-Docosenoyl Coenzyme A + CO2 + CoA in the cytosol. Very-Long-Chain 3-Oxoacyl Coenzyme A Synthase, encoded by ELOVL6 or ELOVL3 or ELOVL1 or ELOVL5 or ELOVL4 or ELOVL7 or ELOVL2.
- 3-Oxo-11Cis-Docosenoyl Coenzyme A + H+ + NADPH → 3(S)-Hydroxy-11Cis-Docosenoyl Coenzyme A + NADP+ in the cytosol. Very-Long-Chain 3-Oxoacyl Coenzyme A Reductase, encoded by HSD17B12.
- 3(S)-Hydroxy-11Cis-Docosenoyl Coenzyme A → Trans,Cis-2,11-Docosadienoyl Coenzyme A + H2O in the cytosol. Very-Long-Chain (3R)-3-Hydroxyacyl Coenzyme A Dehydratase, encoded by HACD4 or HIGD2A or HACD3 or HACD1 or HACD2.
- Trans,Cis-2,11-Docosadienoyl Coenzyme A + H+ + NADPH → 11Z-Docosenoyl Coenzyme A + NADP+ in the cytosol. Very-Long-Chain Enoyl Coenzyme A Reductase, encoded by TECR or TECRL.
- H+ + Malonyl CoA + Palmitoyl-CoA (n-C16:0CoA) → 3-Oxooctadecanoyl-CoA + CO2 + CoA in the cytosol. Very-Long-Chain 3-Oxoacyl Coenzyme A Synthase, encoded by ELOVL6 or ELOVL3 or ELOVL1 or ELOVL5 or ELOVL4 or ELOVL7 or ELOVL2.
- 3-Oxooctadecanoyl-CoA + H+ + NADPH ⇌ 3-hydroxyoctadecanoyl-CoA(4-) + NADP+ in the cytosol. RE0581 (EC 1.1.1.330), no gene assigned.
- 3-hydroxyoctadecanoyl-CoA(4-) → H2O + Trans-Octadec-2-enoyl-CoA in the cytosol. Very-Long-Chain (3R)-3-Hydroxyacyl Coenzyme A Dehydratase, encoded by HACD4 or HIGD2A or HACD3 or HACD1 or HACD2.
- H+ + NADPH + O2 + Palmitoyl-CoA (n-C16:0CoA) → 2 H2O + Hexadecenoyl-CoA (n-C16:1CoA) + NADP+ in the cytosol. Palmitoyl CoA desaturase  n C160CoA   n C161CoA (EC 1.14.19.1), encoded by SCD or SCD5.
- H+ + NADPH + O2 + Palmitoyl-CoA (n-C16:0CoA) → 7Z-Hexadecenoyl Coenzyme A + 2 H2O + NADP+ in the cytosol. Stearoyl Coenzyme A 9-Desaturase, encoded by SCD or SCD5.
- H+ + NADH + O2 + Tetradecanoyl-CoA (n-C14:0CoA) → 2 H2O + NAD+ + Tetradecenoyl Coenzyme A (N-C14:1) in the cytosol. Desaturation of Myristic Acid to 9-Tetradecenoic Acid, encoded by FADS2.
- H+ + NADPH + O2 + Tetradecanoyl-CoA (n-C14:0CoA) → 9E-Tetradecenoyl Coenzyme A + 2 H2O + NADP+ in the cytosol. Stearoyl Coenzyme A 9-Desaturase, encoded by SCD or SCD5.
- H+ + NADPH + O2 + Tetradecanoyl-CoA (n-C14:0CoA) → Cis-Myrist-7-Enoyl Coenzyme A + 2 H2O + NADP+ in the cytosol. Stearoyl Coenzyme A 9-Desaturase, encoded by SCD or SCD5.
- H+ + NADPH + O2 + Tetradecanoyl-CoA (n-C14:0CoA) → 5Z-Tetradecenoyl Coenzyme A + 2 H2O + NADP+ in the cytosol. Stearoyl Coenzyme A 9-Desaturase, encoded by SCD or SCD5.
- Acetyl-CoA + 20 H+ + 7 Malonyl CoA + 14 NADPH → 7 CO2 + 8 CoA + 6 H2O + Hexadecanoate (n-C16:0) + 14 NADP+ in the cytosol. B-ketoacyl synthetase (palmitate, n-C16:0) (EC 2.3.1.41, 2.3.1.85), encoded by FASN or (ELOVL5 and FASN and ELOVL6 and ELOVL2).
- 3 H+ + Hexadecanoate (n-C16:0) + Malonyl CoA + 2 NADPH → CO2 + CoA + H2O + 2 NADP+ + Octadecanoate (n-C18:0) in the cytosol. Fatty acid synthase  n C180 (EC 2.3.1.85), no gene assigned.
- Arachidyl coenzyme A + H+ + Malonyl CoA → 3-oxodocosanoyl-CoA(4-) + CO2 + CoA in the extracellular space. RE0569, encoded by LOXL2.
- ATP + Butyrate (n-C4:0) + CoA → AMP + Butanoyl-CoA + Diphosphate in the cytosol. Carboxylic Acid:Coa Ligase (AMP-Forming), encoded by ACSM2A or ACSM1 or ACSM3 or ACSM2B or ACSM5 or ACSM4.
- Valeric Acid + ATP + CoA → Pentanoyl Coenzyme A + AMP + Diphosphate in the cytosol. Butyrate Coenzyme A Ligase, encoded by ACSM2A or ACSM1 or ACSM3 or ACSM2B or ACSM5 or ACSM4.
- ATP + Caproic Acid + CoA → AMP + Hexanoyl-CoA (n-C6:0CoA) + Diphosphate in the cytosol. Butyrate Coenzyme A Ligase, encoded by ACSM2A or ACSM1 or ACSM3 or ACSM2B or ACSM5 or ACSM4.
- Heptylic Acid + ATP + CoA → Heptanoyl Coenzyme A + AMP + Diphosphate in the cytosol. Butyrate Coenzyme A Ligase, encoded by ACSM2A or ACSM1 or ACSM3 or ACSM2B or ACSM5 or ACSM4.
- Nonanoate + ATP + CoA → Nonanoyl Coenzyme A + AMP + Diphosphate in the cytosol. Butyrate Coenzyme A Ligase, encoded by ACSM2A or ACSM1 or ACSM3 or ACSM2B or ACSM5 or ACSM4.
- ATP + CoA + Decanoate (n-C10:0) → AMP + Decanoyl-CoA (n-C10:0CoA) + Diphosphate in the cytosol. Butyrate Coenzyme A Ligase, encoded by ACSM2A or ACSM1 or ACSM3 or ACSM2B or ACSM5 or ACSM4.
- Undecylic Acid + ATP + CoA → Undecanoyl Coenzyme A + AMP + Diphosphate in the cytosol. Butyrate Coenzyme A Ligase, encoded by ACSM2A or ACSM1 or ACSM3 or ACSM2B or ACSM5 or ACSM4.
- ATP + CoA + Dodecanoate (n-C12:0) → AMP + Dodecanoyl-CoA (n-C12:0CoA) + Diphosphate in the cytosol. Long-Chain-Fatty-Acid Coenzyme A Ligase, encoded by ACSL6 or SLC27A2 or ACSL3 or ACSL4 or ACSBG1 or ACSBG2 or ACSL1 or ACSL5.
- Tridecanoic Acid + ATP + CoA → Tridecanoyl Coenzyme A + AMP + Diphosphate in the cytosol. Long-Chain-Fatty-Acid Coenzyme A Ligase, encoded by ACSL6 or SLC27A2 or ACSL3 or ACSL4 or ACSBG1 or ACSBG2 or ACSL1 or ACSL5.
- ATP + CoA + Tetradecenoate (n-C14:1) → 9E-Tetradecenoyl Coenzyme A + AMP + Diphosphate in the cytosol. Long-Chain-Fatty-Acid Coenzyme A Ligase, encoded by ACSL6 or SLC27A2 or ACSL3 or ACSL4 or ACSBG1 or ACSBG2 or ACSL1 or ACSL5.
- 7Z-Tetradecenoic Acid + ATP + CoA → Cis-Myrist-7-Enoyl Coenzyme A + AMP + Diphosphate in the cytosol. Long-Chain-Fatty-Acid Coenzyme A Ligase, encoded by ACSL6 or SLC27A2 or ACSL3 or ACSL4 or ACSBG1 or ACSBG2 or ACSL1 or ACSL5.
- 5Z-Tetradecenoic Acid + ATP + CoA → 5Z-Tetradecenoyl Coenzyme A + AMP + Diphosphate in the cytosol. Long-Chain-Fatty-Acid Coenzyme A Ligase, encoded by ACSL6 or SLC27A2 or ACSL3 or ACSL4 or ACSBG1 or ACSBG2 or ACSL1 or ACSL5.
- 7Z-Hexadecenoic Acid + ATP + CoA → 7Z-Hexadecenoyl Coenzyme A + AMP + Diphosphate in the cytosol. Long-Chain-Fatty-Acid Coenzyme A Ligase, encoded by ACSL6 or SLC27A2 or ACSL3 or ACSL4 or ACSBG1 or ACSBG2 or ACSL1 or ACSL5.
- 10Z-Heptadecenoic Acid + ATP + CoA → 10Z-Heptadecenoyl Coenzyme A + AMP + Diphosphate in the cytosol. Long-Chain-Fatty-Acid Coenzyme A Ligase, encoded by ACSL6 or SLC27A2 or ACSL3 or ACSL4 or ACSBG1 or ACSBG2 or ACSL1 or ACSL5.
- 9Z-Heptadecenoic Acid + ATP + CoA → 9Z-Heptadecenoyl Coenzyme A + AMP + Diphosphate in the cytosol. Long-Chain-Fatty-Acid Coenzyme A Ligase, encoded by ACSL6 or SLC27A2 or ACSL3 or ACSL4 or ACSBG1 or ACSBG2 or ACSL1 or ACSL5.
- 13Z-Octadecenoic Acid + ATP + CoA → 13Z-Octadecenoyl Coenzyme A + AMP + Diphosphate in the cytosol. Long-Chain-Fatty-Acid Coenzyme A Ligase, encoded by ACSL6 or SLC27A2 or ACSL3 or ACSL4 or ACSBG1 or ACSBG2 or ACSL1 or ACSL5.
- ATP + CoA + Vaccenic acid → AMP + Diphosphate + Vaccenyl coenzyme A in the cytosol. Fatty-acid--CoA ligase, encoded by ACSL6 or SLC27A2 or ACSL3 or ACSL4 or ACSBG1 or ACSBG2 or ACSL1 or ACSL5.
- ATP + CoA + Elaidic acid → 9E-Octadecenoic Acid + AMP + Diphosphate in the cytosol. Long-Chain-Fatty-Acid Coenzyme A Ligase, encoded by ACSL6 or SLC27A2 or ACSL3 or ACSL4 or ACSBG1 or ACSBG2 or ACSL1 or ACSL5.
- 7Z-Octadecenoic Acid + ATP + CoA → 13Z-Octadecenoyl Coenzyme A + AMP + Diphosphate in the cytosol. Long-Chain-Fatty-Acid Coenzyme A Ligase, encoded by ACSL6 or SLC27A2 or ACSL3 or ACSL4 or ACSBG1 or ACSBG2 or ACSL1 or ACSL5.
- Nonadecanoic Acid + ATP + CoA → Nonadecanoyl Coenzyme A + AMP + Diphosphate in the cytosol. Long-Chain-Fatty-Acid Coenzyme A Ligase, encoded by ACSL6 or SLC27A2 or ACSL3 or ACSL4 or ACSBG1 or ACSBG2 or ACSL1 or ACSL5.
- Nonadecanoyl Coenzyme A + H+ + Malonyl CoA → 3-Oxoheneicosanoyl Coenzyme A + CO2 + CoA in the cytosol. Very-Long-Chain 3-Oxoacyl Coenzyme A Synthase, encoded by ELOVL6 or ELOVL3 or ELOVL1 or ELOVL5 or ELOVL4 or ELOVL7 or ELOVL2.